One subsystem of NT5020 (franciscozorrilla/melanie_screen_GEMs), a genome-scale metabolic model of an organism or community that the file does not name: 11 reactions and 6 genes.
The model file names no subsystems; reactions are grouped by the subsystem or pathway that their identifiers have in BiGG, VMH, KEGG or MetaCyc, so a group may be only a fragment of its pathway.

reaction | equation | compartment | EC | gene rule | PMID
ATP-Citrate lyase | ATP + Citrate + CoA → Acetyl-CoA + ADP + Oxaloacetate + Phosphate | cytosol | 4.1.3.6 | - | -
Malate dehydrogenase | L-Malate + NAD+ ⇌ H+ + NADH + Oxaloacetate | cytosol | 1.1.1.37 | NC_014370_1_293 | -
Aconitase | Citrate ⇌ Isocitrate | cytosol | 4.2.1.3 | - | -
Oxoglutarate dehydrogenase (dihydrolipoamide S-succinyltransferase) | CoA + S Succinyldihydrolipoamide → Succinyl-CoA + Dihydrolipoamide | cytosol | 2.3.1.61 | - | -
Succinyl-CoA synthetase (ADP-forming) | ATP + CoA + Succinate ⇌ ADP + Phosphate + Succinyl-CoA | cytosol | 6.2.1.5 | NC_014370_1_757 and NC_014370_1_758 | -
2-Oxogluterate dehydrogenase | 2-Oxoglutarate + CoA + NAD+ → CO2 + NADH + Succinyl-CoA | cytosol | 2.3.1.61 | NC_014371_1_308 | -
Citrate lyase | Citrate → Acetate + Oxaloacetate | cytosol | 4.1.3.6 | - | -
Fumarate reductase | Fumarate + Menaquinol 8 → Menaquinone 8 + Succinate | cytosol | - | - | -
Fumarate reductase | 2-Demethylmenaquinol 8 + Fumarate → 2-Demethylmenaquinone 8 + Succinate | cytosol | 1.3.99.1 | - | -
Fumarase | Fumarate + H2O ⇌ L-Malate | cytosol | 4.2.1.2 | NC_014371_1_109 | -
2 oxoglutarate decarboxylase | 2-Oxoglutarate + H+ → CO2 + Succinic semialdehyde | cytosol | 4.1.1.71 | NC_014370_1_1059 | -

Subsystem: Citric Acid Cycle